One subsystem of 196620.5 (emmamglass/PATHGENN), a genome-scale metabolic model of Staphylococcus aureus subsp. aureus MW2: 20 reactions and 5 genes.
The model file names no subsystems; reactions are grouped by the subsystem or pathway that their identifiers have in BiGG, VMH, KEGG or MetaCyc, so a group may be only a fragment of its pathway.
Gene identifiers with a prefix, such as bals:HWV54_06770, appear to be sequence matches in KEGG and can belong to other species.

1. Trichloroethanol:NAD+ oxidoreductase, EC 1.1.1.1
   Chloral hydrate + NADH + H+ <=> Trichloroethanol + H2O + NAD  (cytosol)
   Genes: bals:HWV54_06770 or reh:H16_B1699 or sah:SaurJH1_0643

2. glutathione-S-transferase, EC 2.5.1.18
   2,3-Epoxyaflatoxin B1 + GSH <=> Aflatoxin B1exo-8,9-epoxide-GSH  (cytosol)
   Genes: sas:SAS0873 or abs:AZOBR_p1130155

3. 1,1-Dichloroethylene-Epoxide:Glutathione S-(Chloroepoxyethyl)Transferase [2-(S-Glutathionyl)Acetyl-Chloride-Forming], EC 2.5.1.18
   2,2-Dichlorooxirane + GSH <=> 2-(S-Glutathionyl)acetyl chloride + H+ + Cl-  (cytosol)
   Genes: sas:SAS0873 or abs:AZOBR_p1130155

4. Trichloroethene:Glutathione S-(1,2-Dichlorovinyl)Transferase, EC 2.5.1.18
   TCE + GSH <=> DCVG + H+ + Cl-  (cytosol)
   Genes: sas:SAS0873 or abs:AZOBR_p1130155

5. 2-(S-Glutathionyl)Acetyl-Chloride:Glutathione 2-(S-Glutathionyl)Acetyltransferase, EC 2.5.1.18
   GSH + 2-(S-Glutathionyl)acetyl chloride <=> 2-(S-Glutathionyl)acetyl glutathione + H+ + Cl-  (cytosol)
   Genes: sas:SAS0873 or abs:AZOBR_p1130155

6. Chloroacetyl-Chloride:Glutathione S-Chloroacetyltransferase, EC 2.5.1.18
   Chloroacetyl chloride + GSH <=> S-(2-Chloroacetyl)glutathione + H+ + Cl-  (cytosol)
   Genes: sas:SAS0873 or abs:AZOBR_p1130155

7. 1-Nitro-5-Hydroxy-6-Glutathionyl-5,6-Dihydronaphthalene Glutathione-Lyase (Epoxide-Forming), EC 2.5.1.18
   1-Nitronaphthalene-5,6-oxide + GSH <=> 1-Nitro-5-hydroxy-6-glutathionyl-5,6-dihydronaphthalene  (cytosol)
   Genes: sas:SAS0873 or abs:AZOBR_p1130155

8. 1-Nitro-7-Hydroxy-8-Glutathionyl-7,8-Dihydronaphthalene Glutathione-Lyase (Epoxide-Forming), EC 2.5.1.18
   1-Nitronaphthalene-7,8-oxide + GSH <=> 1-Nitro-7-hydroxy-8-glutathionyl-7,8-dihydronaphthalene  (cytosol)
   Genes: sas:SAS0873 or abs:AZOBR_p1130155

9. 2,3-Dihydro-2-S-Glutathionyl-3-Hydroxy Bromobenzene Glutathione-Lyase (Epoxide-Forming), EC 2.5.1.18
   Bromobenzene-2,3-oxide + GSH <=> 2,3-Dihydro-2-S-glutathionyl-3-hydroxy bromobenzene  (cytosol)
   Genes: sas:SAS0873 or abs:AZOBR_p1130155

10. 7,8-dihydro-7-hydroxy-8-S-glutathionyl-benzo[a]pyrene hydrolase, EC 2.5.1.18
   Benzo[a]pyrene-cis-7,8-dihydrodiol + GSH <=> 7,8-Dihydro-7-hydroxy-8-S-glutathionyl-benzo[a]pyrene + H2O  (cytosol)
   Genes: sas:SAS0873 or abs:AZOBR_p1130155

11. (1S)-Hydroxy-(2S)-Glutathionyl-1,2-Dihydronaphthalene Glutathione-Lyase (Epoxide-Forming), EC 2.5.1.18
   (1S,2R)-Naphthalene epoxide + GSH <=> (1S)-Hydroxy-(2S)-glutathionyl-1,2-dihydronaphthalene  (cytosol)
   Genes: sas:SAS0873 or abs:AZOBR_p1130155

12. S-(2,2-Dichloro-1-Hydroxy)Ethyl-Glutathione 2,2-Dichloroacetaldehyde-Lyase (Glutathione-Forming), EC 2.5.1.18
   2,2-Dichloroacetaldehyde + GSH <=> S-(2,2-Dichloro-1-hydroxy)ethyl glutathione  (cytosol)
   Genes: sas:SAS0873 or abs:AZOBR_p1130155

13. 4,5-Dihydro-4-Hydroxy-5-S-Glutathionyl-Benzo[A]Pyrene Glutathione-Lyase (Epoxide-Forming), EC 2.5.1.18
   Benzo[a]pyrene-4,5-oxide + GSH <=> 4,5-Dihydro-4-hydroxy-5-S-glutathionyl-benzo[a]pyrene  (cytosol)
   Genes: sas:SAS0873 or abs:AZOBR_p1130155

14. 2-Bromoacetaldehyde:Glutathione S-(Formylmethyl)Transferase, EC 2.5.1.18
   2-Bromoacetaldehyde + GSH <=> HBr + S-(Formylmethyl)glutathione + H+  (cytosol)
   Genes: sas:SAS0873 or abs:AZOBR_p1130155

15. 1,2-Dibromoethane:Glutathione Ethylenetransferase, EC 2.5.1.18
   1,2-Dibromoethane + GSH <=> Glutathione episulfonium ion + H+ + 2 HBr  (cytosol)
   Genes: sas:SAS0873 or abs:AZOBR_p1130155

16. (1R)-Glutathionyl-(2R)-Hydroxy-1,2-Dihydronaphthalene Glutathione-Lyase (Epoxide-Forming), EC 2.5.1.18
   GSH + (1S,2R)-Naphthalene epoxide <=> (1R)-Glutathionyl-(2R)-hydroxy-1,2-dihydronaphthalene  (cytosol)
   Genes: sas:SAS0873 or abs:AZOBR_p1130155

17. 3,4-Dihydro-3-Hydroxy-4-S-Glutathionyl Bromobenzene Glutathione-Lyase (Epoxide-Forming), EC 2.5.1.18
   Bromobenzene-3,4-oxide + GSH <=> 3,4-Dihydro-3-hydroxy-4-S-glutathionyl bromobenzene  (cytosol)
   Genes: sas:SAS0873 or abs:AZOBR_p1130155

18. 1-Nitro-5-Glutathionyl-6-Hydroxy-5,6-Dihydronaphthalene Glutathione-Lyase (Epoxide-Forming), EC 2.5.1.18
   GSH + 1-Nitronaphthalene-5,6-oxide <=> 1-Nitro-5-glutathionyl-6-hydroxy-5,6-dihydronaphthalene  (cytosol)
   Genes: sas:SAS0873 or abs:AZOBR_p1130155

19. (1R)-Hydroxy-(2R)-Glutathionyl-1,2-Dihydronaphthalene Glutathione-Lyase (Epoxide-Forming), EC 2.5.1.18
   (1R,2S)-Naphthalene epoxide + GSH <=> (1R)-Hydroxy-(2R)-glutathionyl-1,2-dihydronaphthalene  (cytosol)
   Genes: sas:SAS0873 or abs:AZOBR_p1130155

20. 1-Nitro-7-Glutathionyl-8-Hydroxy-7,8-Dihydronaphthalene Glutathione-Lyase (Epoxide-Forming), EC 2.5.1.18
   GSH + 1-Nitronaphthalene-7,8-oxide <=> 1-Nitro-7-glutathionyl-8-hydroxy-7,8-dihydronaphthalene  (cytosol)
   Genes: sas:SAS0873 or abs:AZOBR_p1130155

Genes: bals:HWV54_06770, reh:H16_B1699, sah:SaurJH1_0643, sas:SAS0873, abs:AZOBR_p1130155

Subsystem: Metabolism of xenobiotics by cytochrome P450